One subsystem of Gut microbiome atlas model msp_0603c, a genome-scale metabolic model of Selenomonas artemidis (metagenomic species pangenome msp_0603c): 8 reactions.
The model file names no subsystems; reactions are grouped by the subsystem or pathway that their identifiers have in BiGG, VMH, KEGG or MetaCyc, so a group may be only a fragment of its pathway.

- 2-Oxoglutarate + L-Tyrosine <-> L-Glutamate + p-hydroxyphenylpyruvate in the cytosol. L-Tyrosine:2-oxoglutarate aminotransferase (EC 2.6.1.1, 2.6.1.1, 2.6.1.9, 2.6.1.5, 2.6.1.57, 2.6.1.9), no gene assigned.
- S-Adenosyl-L-methionine + 2-Octaprenyl-6-methoxy-1,4-benzoquinone -> S-Adenosyl-homocysteine + H+ + 2-Octaprenyl-3-methyl-6-methoxy-1,4-benzoquinone in the cytosol. rxn03397 (EC 2.1.1.-), no gene assigned.
- 4-Hydroxybenzoate + Farnesylfarnesylgeraniol -> PPi + 3-Octaprenyl-4-hydroxybenzoate in the cytosol. Hydroxybenzoate octaprenyltransferase (EC 2.5.1.-), no gene assigned.
- H+ + 3-Octaprenyl-4-hydroxybenzoate -> CO2 + 2-Octaprenylphenol in the cytosol. Octaprenyl-hydroxybenzoate decarboxylase (EC 4.1.1.-), no gene assigned.
- S-Adenosyl-L-methionine + Demethylphylloquinone -> S-Adenosyl-homocysteine + H+ + Vitamin K1 in the cytosol. rxn04674 (EC 2.1.1.-), no gene assigned.
- S-Adenosyl-L-methionine + H+ + 2dmmq7 -> S-Adenosyl-homocysteine + mql7 in the cytosol. s-adenosylmethione:2-demethylmenaquinol methyltransferase (EC 2.1.1.-), no gene assigned.
- S-Adenosyl-L-methionine + 2-Methyl-6-phytylquinol -> S-Adenosyl-homocysteine + H+ + 2,3-Dimethyl-5-phytylquinol in the cytosol. rxn07332 (EC 2.1.1.-, 2.1.1.295), no gene assigned.
- CO2 + 2-Polyprenylphenol <-> H+ + 4-Hydroxy-3-polyprenylbenzoate in the cytosol. rxn11642 (EC 4.1.1.-), no gene assigned.

Subsystem: Ubiquinone and other terpenoid-quinone biosynthesis